Model Exported from COBRA Toolbox (sybirg/S12_gem), a genome-scale metabolic model of an organism or community that the file does not name: subsystems with one or two reactions (part 4 of 7)

crotonate fermentation (to acetate and cyclohexane carboxylate)
- 2 acetyl-CoA ⇌ acetoacetyl-CoA + CoA in the unknownCompartment1. acetyl-CoA C-acetyltransferase;acetoacetyl-CoA thiolase;acetyl-CoA acetyltransferase;acetoacetyl-CoA beta-ketothiolase, encoded by RPPX_RS13870 or RPPX_RS18415 or RPPX_RS25450.
- NAD+ + (S)-3-hydroxybutanoyl-CoA ⇌ acetoacetyl-CoA + NADH + H+ in the unknownCompartment1. (S)-3-hydroxybutyryl-CoA dehydrogenase;hydroxybutyryl-coA dehydrogenase;(S)-3-hydroxybutanoyl-CoA dehydrogeanse, encoded by RPPX_RS25455.

ethylmalonyl-CoA pathway
- 2 acetyl-CoA ⇌ acetoacetyl-CoA + CoA in the unknownCompartment1. acetyl-CoA C-acetyltransferase;acetoacetyl-CoA thiolase;acetyl-CoA acetyltransferase;acetoacetyl-CoA beta-ketothiolase, encoded by RPPX_RS13870 or RPPX_RS18415 or RPPX_RS25450.
- (3R)-3-hydroxybutanoyl-CoA → crotonyl-CoA + H2O in the unknownCompartment1. crotonyl-CoA hydratase, encoded by RPPX_RS22230.

glutaryl-CoA degradation
- 2 acetyl-CoA ⇌ acetoacetyl-CoA + CoA in the unknownCompartment1. acetyl-CoA C-acetyltransferase;acetoacetyl-CoA thiolase;acetyl-CoA acetyltransferase;acetoacetyl-CoA beta-ketothiolase, encoded by RPPX_RS13870 or RPPX_RS18415 or RPPX_RS25450.
- NAD+ + (S)-3-hydroxybutanoyl-CoA ⇌ acetoacetyl-CoA + NADH + H+ in the unknownCompartment1. (S)-3-hydroxybutyryl-CoA dehydrogenase;hydroxybutyryl-coA dehydrogenase;(S)-3-hydroxybutanoyl-CoA dehydrogeanse, encoded by RPPX_RS25455.

isoprene biosynthesis II (engineered)
- 2 acetyl-CoA ⇌ acetoacetyl-CoA + CoA in the unknownCompartment1. acetyl-CoA C-acetyltransferase;acetoacetyl-CoA thiolase;acetyl-CoA acetyltransferase;acetoacetyl-CoA beta-ketothiolase, encoded by RPPX_RS13870 or RPPX_RS18415 or RPPX_RS25450.

isopropanol biosynthesis (engineered)
- 2 acetyl-CoA ⇌ acetoacetyl-CoA + CoA in the unknownCompartment1. acetyl-CoA C-acetyltransferase;acetoacetyl-CoA thiolase;acetyl-CoA acetyltransferase;acetoacetyl-CoA beta-ketothiolase, encoded by RPPX_RS13870 or RPPX_RS18415 or RPPX_RS25450.

ketolysis
- 2 acetyl-CoA ⇌ acetoacetyl-CoA + CoA in the unknownCompartment1. acetyl-CoA C-acetyltransferase;acetoacetyl-CoA thiolase;acetyl-CoA acetyltransferase;acetoacetyl-CoA beta-ketothiolase, encoded by RPPX_RS13870 or RPPX_RS18415 or RPPX_RS25450.
- acetoacetate + succinyl-CoA ⇌ acetoacetyl-CoA + succinate in the unknownCompartment1. succinyl-CoA:acetoacetate CoA-transferase, encoded by RPPX_RS22850 or RPPX_RS22855.

mevalonate pathway I
- 2 acetyl-CoA ⇌ acetoacetyl-CoA + CoA in the unknownCompartment1. acetyl-CoA C-acetyltransferase;acetoacetyl-CoA thiolase;acetyl-CoA acetyltransferase;acetoacetyl-CoA beta-ketothiolase, encoded by RPPX_RS13870 or RPPX_RS18415 or RPPX_RS25450.

mevalonate pathway II (archaea)
- 2 acetyl-CoA ⇌ acetoacetyl-CoA + CoA in the unknownCompartment1. acetyl-CoA C-acetyltransferase;acetoacetyl-CoA thiolase;acetyl-CoA acetyltransferase;acetoacetyl-CoA beta-ketothiolase, encoded by RPPX_RS13870 or RPPX_RS18415 or RPPX_RS25450.

mevalonate pathway III (archaea)
- 2 acetyl-CoA ⇌ acetoacetyl-CoA + CoA in the unknownCompartment1. acetyl-CoA C-acetyltransferase;acetoacetyl-CoA thiolase;acetyl-CoA acetyltransferase;acetoacetyl-CoA beta-ketothiolase, encoded by RPPX_RS13870 or RPPX_RS18415 or RPPX_RS25450.

polyhydroxybutanoate biosynthesis
- 2 acetyl-CoA ⇌ acetoacetyl-CoA + CoA in the unknownCompartment1. acetyl-CoA C-acetyltransferase;acetoacetyl-CoA thiolase;acetyl-CoA acetyltransferase;acetoacetyl-CoA beta-ketothiolase, encoded by RPPX_RS13870 or RPPX_RS18415 or RPPX_RS25450.

pyruvate fermentation to acetone
- 2 acetyl-CoA ⇌ acetoacetyl-CoA + CoA in the unknownCompartment1. acetyl-CoA C-acetyltransferase;acetoacetyl-CoA thiolase;acetyl-CoA acetyltransferase;acetoacetyl-CoA beta-ketothiolase, encoded by RPPX_RS13870 or RPPX_RS18415 or RPPX_RS25450.

pyruvate fermentation to butanol II (engineered)
- 2 acetyl-CoA ⇌ acetoacetyl-CoA + CoA in the unknownCompartment1. acetyl-CoA C-acetyltransferase;acetoacetyl-CoA thiolase;acetyl-CoA acetyltransferase;acetoacetyl-CoA beta-ketothiolase, encoded by RPPX_RS13870 or RPPX_RS18415 or RPPX_RS25450.
- NAD+ + (S)-3-hydroxybutanoyl-CoA ⇌ acetoacetyl-CoA + NADH + H+ in the unknownCompartment1. (S)-3-hydroxybutyryl-CoA dehydrogenase;hydroxybutyryl-coA dehydrogenase;(S)-3-hydroxybutanoyl-CoA dehydrogeanse, encoded by RPPX_RS25455.

pyruvate fermentation to (R)-acetoin I
- H+ + 2 pyruvate → (S)-2-acetolactate + CO2 in the unknownCompartment1. pyruvate:pyruvate acetaldehydetransferase (decarboxylating);alpha-acetolactate synthase;(S)-2-acetolactate synthase, encoded by RPPX_RS02000 or RPPX_RS13615 or RPPX_RS13620 or RPPX_RS14680 or RPPX_RS25295.
- diacetyl + NADH + H+ → (R)-acetoin + NAD+ in the unknownCompartment1. [(R)-acetoin forming]-diacetyl reductase, encoded by RPPX_RS06445.

pyruvate fermentation to (R)-acetoin II
- H+ + 2 pyruvate → (S)-2-acetolactate + CO2 in the unknownCompartment1. pyruvate:pyruvate acetaldehydetransferase (decarboxylating);alpha-acetolactate synthase;(S)-2-acetolactate synthase, encoded by RPPX_RS02000 or RPPX_RS13615 or RPPX_RS13620 or RPPX_RS14680 or RPPX_RS25295.

pyruvate fermentation to (S)-acetoin
- H+ + 2 pyruvate → (S)-2-acetolactate + CO2 in the unknownCompartment1. pyruvate:pyruvate acetaldehydetransferase (decarboxylating);alpha-acetolactate synthase;(S)-2-acetolactate synthase, encoded by RPPX_RS02000 or RPPX_RS13615 or RPPX_RS13620 or RPPX_RS14680 or RPPX_RS25295.

acetate and ATP formation from acetyl-CoA I
- acetate + ATP ⇌ acetyl phosphate + ADP in the unknownCompartment1. acetate kinase, encoded by RPPX_RS14995.
- acetyl-CoA + phosphate ⇌ acetyl phosphate + CoA in the unknownCompartment1. phosphate acetyltransferase;phosphotransacetylase, encoded by RPPX_RS05280.

glycine degradation (Stickland reaction)
- acetate + ATP ⇌ acetyl phosphate + ADP in the unknownCompartment1. acetate kinase, encoded by RPPX_RS14995.

methanogenesis from acetate
- acetate + ATP ⇌ acetyl phosphate + ADP in the unknownCompartment1. acetate kinase, encoded by RPPX_RS14995.
- acetyl-CoA + phosphate ⇌ acetyl phosphate + CoA in the unknownCompartment1. phosphate acetyltransferase;phosphotransacetylase, encoded by RPPX_RS05280.

pyruvate fermentation to acetate IV
- acetate + ATP ⇌ acetyl phosphate + ADP in the unknownCompartment1. acetate kinase, encoded by RPPX_RS14995.
- acetyl-CoA + phosphate ⇌ acetyl phosphate + CoA in the unknownCompartment1. phosphate acetyltransferase;phosphotransacetylase, encoded by RPPX_RS05280.

acetate conversion to acetyl-CoA
- acetate + ATP + CoA → acetyl-CoA + AMP + diphosphate in the unknownCompartment1. acetyl-coA synthetase;acetate:CoA ligase (AMP-forming);acetyl CoA synthetase;acetyl-CoA synthetase (AMP-forming), encoded by RPPX_RS02325 or RPPX_RS13500.

cis-genanyl-CoA degradation
- 3-hydroxy-3-(4-methylpent-3-en-1-yl)glutaryl-CoA → acetate + 7-methyl-3-oxooct-6-enoyl-CoA in the unknownCompartment1. 3-hydroxy-3-isohexenylglutaryl-CoA lyase, encoded by RPPX_RS20680.
- acetate + ATP + CoA → acetyl-CoA + AMP + diphosphate in the unknownCompartment1. acetyl-coA synthetase;acetate:CoA ligase (AMP-forming);acetyl CoA synthetase;acetyl-CoA synthetase (AMP-forming), encoded by RPPX_RS02325 or RPPX_RS13500.

ethanol degradation III
- acetaldehyde + NAD+ + H2O → acetate + NADH + 2 H+ in the unknownCompartment1. acetaldehyde dehydrogenase;acetaldehyde dehydrogenase (NAD+), encoded by RPPX_RS06480 or RPPX_RS24505.
- acetate + ATP + CoA → acetyl-CoA + AMP + diphosphate in the unknownCompartment1. acetyl-coA synthetase;acetate:CoA ligase (AMP-forming);acetyl CoA synthetase;acetyl-CoA synthetase (AMP-forming), encoded by RPPX_RS02325 or RPPX_RS13500.

2-acetamido-4-amino-2,4,6-trideoxy-alpha-D-galactosyl-diphospho-ditrans,octacis-undecaprenol biosynthesis
- UDP-N-acetyl-alpha-D-glucosamine → UDP-2-acetamido-2,6-dideoxy-alpha-D-xylo-hex-4-ulose + H2O in the unknownCompartment1. UDP-N-acetylglucosamine 4,6-dehydratase (configuration-retaining);UDP-N-acetylglucosamine C-6 dehydratase, encoded by RPPX_RS16385. PMID 6286454, 16286454, 21506607.

UDP-N,N'-diacetylbacillosamine biosynthesis
- UDP-N-acetyl-alpha-D-glucosamine → UDP-2-acetamido-2,6-dideoxy-alpha-D-xylo-hex-4-ulose + H2O in the unknownCompartment1. UDP-N-acetylglucosamine 4,6-dehydratase (configuration-retaining);UDP-N-acetylglucosamine C-6 dehydratase, encoded by RPPX_RS16385. PMID 6286454, 16286454, 21506607.

UDP-N-acetyl-alpha-D-fucosamine biosynthesis
- UDP-N-acetyl-alpha-D-glucosamine → UDP-2-acetamido-2,6-dideoxy-alpha-D-xylo-hex-4-ulose + H2O in the unknownCompartment1. UDP-N-acetylglucosamine 4,6-dehydratase (configuration-retaining);UDP-N-acetylglucosamine C-6 dehydratase, encoded by RPPX_RS16385. PMID 6286454, 16286454, 21506607.

UDP-yelosamine biosynthesis
- UDP-N-acetyl-alpha-D-glucosamine → UDP-2-acetamido-2,6-dideoxy-alpha-D-xylo-hex-4-ulose + H2O in the unknownCompartment1. UDP-N-acetylglucosamine 4,6-dehydratase (configuration-retaining);UDP-N-acetylglucosamine C-6 dehydratase, encoded by RPPX_RS16385. PMID 6286454, 16286454, 21506607.

8-amino-7-oxononanoate biosynthesis III
- pimeloyl-CoA + L-alanine + H+ → 8-amino-7-oxononanoate + CO2 + CoA in the unknownCompartment1. 8-amino-7-oxononanoate synthase, encoded by RPPX_RS07450.

lipoate biosynthesis and incorporation I
- 3-methylcrotonoyl-CoA-carboxylase-lysine + Octanoyl-ACP → Acyl carrier protein + Octanoylated-domains + H+ in the unknownCompartment1. LIPoyl ligase 2;octanoyl transferase, encoded by RPPX_RS12730.
- Fe4S4-Cluster-Protein + Octanoylated-domains + 6 H+ + 2 Reduced-ferredoxins + 2 S-Adenosyl-L-methionine → 2 5'-deoxyadenosine + 2 sulfide(2-) + (R)-N(6)-dihydrolipoyl-L-lysine residue + 4 Fe2+ + Iron-Sulfur-Cluster-Scaffold-Proteins + 2 L-methionine + 2 Oxidized-ferredoxins in the unknownCompartment1. lipoyl synthase, encoded by RPPX_RS12735.

lipoate biosynthesis and incorporation II
- Fe4S4-Cluster-Protein + Octanoylated-domains + 6 H+ + 2 Reduced-ferredoxins + 2 S-Adenosyl-L-methionine → 2 5'-deoxyadenosine + 2 sulfide(2-) + (R)-N(6)-dihydrolipoyl-L-lysine residue + 4 Fe2+ + Iron-Sulfur-Cluster-Scaffold-Proteins + 2 L-methionine + 2 Oxidized-ferredoxins in the unknownCompartment1. lipoyl synthase, encoded by RPPX_RS12735.

lipoate biosynthesis and incorporation III (Bacillus)
- Fe4S4-Cluster-Protein + Octanoylated-domains + 6 H+ + 2 Reduced-ferredoxins + 2 S-Adenosyl-L-methionine → 2 5'-deoxyadenosine + 2 sulfide(2-) + (R)-N(6)-dihydrolipoyl-L-lysine residue + 4 Fe2+ + Iron-Sulfur-Cluster-Scaffold-Proteins + 2 L-methionine + 2 Oxidized-ferredoxins in the unknownCompartment1. lipoyl synthase, encoded by RPPX_RS12735.

suberin monomers biosynthesis
- ATP + CoA + ferulate → AMP + trans-feruloyl-CoA + diphosphate in the unknownCompartment1. ferulate coenzyme A ligase;feruloyl-CoA synthetase, encoded by RPPX_RS25300.
- ATP + CoA + trans-caffeate → AMP + trans-caffeoyl-CoA + diphosphate in the unknownCompartment1. trans-caffeate--CoA ligase;trans-caffeate:CoA ligase;trans-caffeate coenzyme A ligase;caffeoyl-CoA synthetase;caffeate-CoA ligase, encoded by RPPX_RS25300.

glycogen biosynthesis III (from alpha-maltose 1-phosphate)
- alpha-maltose ⇌ alpha,alpha-trehalose in the unknownCompartment1. trehalose synthase, encoded by RPPX_RS00565 or RPPX_RS23615.
- alpha-D-glucopyranose 1-phosphate ⇌ D-glucose-6-phosphate in the unknownCompartment1. phosphoglucomutase;alpha-phosphoglucomutase, encoded by RPPX_RS10055 or RPPX_RS20480.

trehalose biosynthesis IV
- alpha-maltose ⇌ alpha,alpha-trehalose in the unknownCompartment1. trehalose synthase, encoded by RPPX_RS00565 or RPPX_RS23615.

trehalose biosynthesis V
- 4-{(1,4)-alpha-D-glucosyl}(n-1)-D-glucose → 1-alpha-D-{(1,4)-alpha-D-glucosyl}(n-1)-alpha-D-glucopyranoside in the unknownCompartment1. maltooligosyl-trehalose synthase;maltooligosyl-trahalose synthase, encoded by RPPX_RS00535.

2-oxoisovalerate decarboxylation to isobutanoyl-CoA
- BCAA-dehydrogenase-DH-lipoyl + NAD+ ⇌ BCAA-dehydrogenase-lipoyl + NADH + H+ in the unknownCompartment1. dihydrolipoamide dehydrogenase;dihydrolipoyl dehydrogenase;lipoamide acyltransferase N6-(dihydrolipoyl)lysine:NAD+ oxidoreductase, encoded by RPPX_RS01055 or RPPX_RS02190. PMID 13767908, 13471525, 16746974, 10966480.
- BCAA-dehydrogenase-DH-lipoyl + isobutanoyl-CoA ⇌ BCAA-dehydrogenase-2MP-DH-lipoyl + CoA in the unknownCompartment1. lipoamide acyltransferase;dihydrolipoyllysine-residue (2-methylpropanoyl)transferase, encoded by RPPX_RS02185.

S-methyl-5-thio-alpha-D-ribose 1-phosphate degradation II
- S-methyl-5-thio-alpha-D-ribose 1-phosphate → 5-(methylsulfanyl)-ribulose 1-phosphate in the unknownCompartment1. 5-methylthioribose-1-phosphate isomerase, encoded by RPPX_RS16280.
- O-acetyl-L-homoserine + methanethiol → acetate + L-methionine + H+ in the unknownCompartment1. O-acetylhomoserine aminocarboxypropyltransferase;O-acetyl-L-homoserine sulfhydrylase, encoded by RPPX_RS19855.

5-oxo-L-proline metabolism
- glutathione → 5-oxo-L-proline + L-cysteinylglycine in the unknownCompartment1. glutathione-specific gamma-glutamylcyclotransferase, encoded by RPPX_RS10430.
- 5-oxo-L-proline + ATP + 2 H2O → ADP + L-glutamate + H+ + phosphate in the unknownCompartment1. 5-oxoprolinase;5-oxo-L-prolinase, encoded by RPPX_RS02755 or RPPX_RS02760 or RPPX_RS02765 or RPPX_RS23595 or RPPX_RS23605.

gamma-glutamyl cycle
- 5-oxo-L-proline + ATP + 2 H2O → ADP + L-glutamate + H+ + phosphate in the unknownCompartment1. 5-oxoprolinase;5-oxo-L-prolinase, encoded by RPPX_RS02755 or RPPX_RS02760 or RPPX_RS02765 or RPPX_RS23595 or RPPX_RS23605.
- L-cysteinylglycine + H2O → L-cysteine + glycine in the unknownCompartment1. cysteinylglycine dipeptidase;Cys-Gly metallodipeptidase, encoded by RPPX_RS04225 or RPPX_RS17435.

propene degradation
- coenzyme M + (R)-1,2-epoxypropane → 2-(R)-hydroxypropyl-CoM in the unknownCompartment1. (R)-2-hydroxypropyl-CoM:2-mercaptoethanesulfonate lyase (epoxyalkane-ring-forming), encoded by RPPX_RS24405.
- coenzyme M + (S)-1,2-epoxypropane → 2-(S)-hydroxypropyl-CoM in the unknownCompartment1. (S)-2-hydroxypropyl-CoM:2-mercaptoethanesulfonate lyase (epoxyalkane-ring-forming), encoded by RPPX_RS24405.

lipoprotein posttranslational modification
- L-1-PHOSPHATIDYL-GLYCEROL + -Cys- → a [prolipoprotein]-S-1,2-diacyl-sn-glyceryl-L-cysteine + H+ + sn-glycerol 1-phosphate in the unknownCompartment1. phosphatidylglycerolmdashprolipoprotein diacylglyceryl transferase, encoded by RPPX_RS10790.
- Diacylglycerol-Prolipoproteins + Phosphoglycerides → 1-Lyso-phospholipids + H+ + N-acyl-(S-1,2-diacyl-sn-glyceryl)-L-cysteine residue in the unknownCompartment1. apolipoprotein N-acyltransferase, encoded by RPPX_RS12780.

triclosan resistance
- NADH + H+ + trans-2,3-Dehydroacyl-[acyl-carrier protein] → NAD+ + Saturated-Fatty-Acyl-ACPs in the unknownCompartment1. enoyl-[acyl-carrier-protein] reductase (NADH), encoded by RPPX_RS13875.

di-trans,poly-cis-undecaprenyl phosphate biosynthesis
- 8 isopentenyl diphosphate + (2E,6E)-farnesyl diphosphate → 8 diphosphate + di-trans,octa-cis-undecaprenyl diphosphate in the unknownCompartment1. di-trans,poly-cis-decaprenyl diphosphate:isopentenyl-diphosphate undecaprenylcistransferase, encoded by RPPX_RS15415.
- di-trans,octa-cis-undecaprenyl diphosphate + H2O → di-trans,octa-cis-undecaprenyl phosphate + H+ + phosphate in the unknownCompartment1. undecaprenyl pyrophosphate phosphatase, encoded by RPPX_RS23905.

octaprenyl diphosphate biosynthesis
- 5 isopentenyl diphosphate + (2E,6E)-farnesyl diphosphate → all-trans-octaprenyl diphosphate + 5 diphosphate in the unknownCompartment1. all-trans-octaprenyl-diphosphate synthase;octaprenyl diphosphate synthase, encoded by RPPX_RS05750.

3-methylbutanol biosynthesis (engineered)
- (2R,3S)-3-isopropylmalate ⇌ 2-isopropylmaleate + H2O in the unknownCompartment1. (2R,3S)-3-isopropylmalate hydro-lyase (2-isopropylmaleate-forming), encoded by RPPX_RS17175.
- 2-isopropylmaleate + H2O ⇌ (2S)-2-isopropylmalate in the unknownCompartment1. 3-isopropylmalate dehydratase;(2S)-2-isopropylmalate hydro-lyase (2-isopropylmaleate-forming), encoded by RPPX_RS17170 or RPPX_RS17175.

superpathway of (Kdo)2-lipid A biosynthesis
- alpha-Kdo-(2->4)-alpha-Kdo-(2->6)-lipid IVA + O-(S-9Z-hexadecenoylpantetheine-4'-phosphoryl)-L-serine residue → Acyl carrier protein + Kdo2-(palmitoleoyl)-lipid IVA in the unknownCompartment1. palmitoleoyl acyltransferase, encoded by RPPX_RS09065.
- Dodecanoyl-ACP + alpha-Kdo-(2->4)-alpha-Kdo-(2->6)-lipid IVA → Acyl carrier protein + alpha-Kdo-(2->4)-alpha-Kdo-(2->6)-(lauroyl)-lipid IVA in the unknownCompartment1. lauroyl acyltransferase, encoded by RPPX_RS16105.

fatty acid biosynthesis initiation III
- Malonyl-acyl-carrierprotein- + H+ → Acetyl-ACP + CO2 in the unknownCompartment1. malonyl-ACP decarboxylase;malonyl-[acp] decarboxylase, encoded by RPPX_RS00995.
- Acetyl-ACP + Malonyl-acyl-carrierprotein- + H+ → Acyl carrier protein + Acetoacetyl-ACP + CO2 in the unknownCompartment1. acetoacetyl-[acp] synthase;3-oxoacyl-[acyl-carrier-protein] synthase, encoded by RPPX_RS00995 or RPPX_RS17050.

methylamine degradation II
- N5-methyl-L-glutamine + H2O ⇌ ammonium + N-methyl-L-glutamate in the unknownCompartment1. N-methyl-L-glutamate synthase, encoded by RPPX_RS03825 or RPPX_RS07995. PMID 20472738.

uracil degradation III
- 3-oxopropanoate + NADPH + H+ → 3-hydroxypropanoate + NADP+ in the unknownCompartment1. malonic semialdehyde reductase;malonate semialdehyde reductase;3-hydroxypropionate:NADP+ oxidoreductase, encoded by RPPX_RS06785 or RPPX_RS07775.

capsaicin biosynthesis
- trans-feruloyl-CoA + H2O → 4-hydroxy-3-methoxyphenyl-beta-hydroxypropanoyl-CoA in the unknownCompartment1. feruloyl-coA hydratase;feruloyl-CoA hydratase;4-hydroxy-3-methoxyphenyl--hydroxypropanoyl-CoA hydro-lyase (feruloyl-CoA-forming), encoded by RPPX_RS21510.
- 4-hydroxy-3-methoxyphenyl-beta-hydroxypropanoyl-CoA → acetyl-CoA + vanillin in the unknownCompartment1. 3-hydroxy-3-(4-hydroxy-3-methoxyphenyl)propanoyl-CoA vanillin-lyase (acetyl-CoA-forming);feruloyl-CoA lyase;vanillin synthase, encoded by RPPX_RS21510.

4-hydroxy-4-methyl-L-glutamate biosynthesis
- 2 pyruvate → 4-hydroxy-4-carboxy-2-oxovalerate in the unknownCompartment1. 4-hydroxy-4-methyl-2-oxoglutarate aldolase, encoded by RPPX_RS21615. PMID 5076765, 6841353.

isopropylamine degradation
- ATP + L-glutamate + isopropylamine → ADP + gamma-glutamyl-isopropylamide + H+ + phosphate in the unknownCompartment1. gamma-glutamylisopropylamide synthetase, encoded by RPPX_RS02165.

cyanurate degradation
- biuret + H2O → ammonium + urea-1-carboxylate in the unknownCompartment1. biuret hydrolase;biuret amidohydrolase, encoded by RPPX_RS23545.

aminopropanol phosphate biosynthesis I
- L-threonine 3-O-phosphate + H+ → CO2 + (R)-1-amino-2-propanol O-2-phosphate in the unknownCompartment1. L-threonine-O-3-phosphate decarboxylase;threonine-phosphate decarboxylase, encoded by RPPX_RS15820.

ornithine lipid biosynthesis
- L-ornithine + (R)-3-Hydroxyacyl-[acyl-carrier protein] → Acyl carrier protein + LYSO-ORNITHINE-LIPIDS + H+ in the unknownCompartment1. L-ornithine N 3-hydroxy acyltransferase, encoded by RPPX_RS04495.

phenolphthiocerol biosynthesis
- 19-4-hydroxyphenyl-nonadecanoyl-PpsAE + 2 (S)-methylmalonyl-CoA + 3 malonyl-CoA + 5 NADPH + 10 H+ → C37-phenolcarboxyphthiodiolenone-PpsAE + 5 CO2 + 5 CoA + 5 NADP+ + 2 H2O in the unknownCompartment1. C37-phenolphthiodiolenone synthase, encoded by RPPX_RS10435.
- 17-4-hydroxyphenylheptadecanoyl-PpsAE + 2 (S)-methylmalonyl-CoA + 3 malonyl-CoA + 5 NADPH + 10 H+ → 5 CO2 + 5 CoA + 5 NADP+ + 2 H2O + O-(S-C35-(phenol)carboxyphthiodiolenoneylpantetheine-4'-phosphoryl)-L-serine residue in the unknownCompartment1. C35-phenolphthiodiolenone synthase, encoded by RPPX_RS10435.

clavulanate biosynthesis
- clavaldehyde + NADPH + H+ ⇌ clavulanate + NADP+ in the unknownCompartment1. clavulanate dehydrogenase, encoded by RPPX_RS17365 or RPPX_RS21645.

plastoquinol-9 biosynthesis I
- oxygen + 3-(4-hydroxyphenyl)pyruvate → CO2 + homogentisate in the unknownCompartment1. 4-hydroxyphenylpyruvate dioxygenase, encoded by RPPX_RS21180.

vitamin E biosynthesis (tocopherols)
- oxygen + 3-(4-hydroxyphenyl)pyruvate → CO2 + homogentisate in the unknownCompartment1. 4-hydroxyphenylpyruvate dioxygenase, encoded by RPPX_RS21180.

4-chlorobenzoate degradation
- 4-Hydroxybenzoate + NADPH + oxygen + H+ → protocatechuate + NADP+ + H2O in the unknownCompartment1. p-hydroxybenzoate hydroxylase;4-hydroxybenzoate hydroxylase;4-hydroxybenzoate 3-monooxygenase, encoded by RPPX_RS20695.

4-coumarate degradation (aerobic)
- 4-Hydroxybenzoate + NADPH + oxygen + H+ → protocatechuate + NADP+ + H2O in the unknownCompartment1. p-hydroxybenzoate hydroxylase;4-hydroxybenzoate hydroxylase;4-hydroxybenzoate 3-monooxygenase, encoded by RPPX_RS20695.
- ATP + CoA + 4-coumarate → AMP + (E)-4-coumaroyl-CoA + diphosphate in the unknownCompartment1. 4-coumaroyl-CoA synthetase;4-coumarate coenzyme A ligase;4-coumarate:CoA ligase;4-coumarate--CoA ligase;4-coumarate-CoA ligase, encoded by RPPX_RS21520 or RPPX_RS25300.

bisphenol A degradation
- 4-Hydroxybenzoate + NADPH + oxygen + H+ → protocatechuate + NADP+ + H2O in the unknownCompartment1. p-hydroxybenzoate hydroxylase;4-hydroxybenzoate hydroxylase;4-hydroxybenzoate 3-monooxygenase, encoded by RPPX_RS20695.

polybrominated dihydroxylated diphenyl ethers biosynthesis
- 4-Hydroxybenzoate + NADPH + oxygen + H+ → protocatechuate + NADP+ + H2O in the unknownCompartment1. p-hydroxybenzoate hydroxylase;4-hydroxybenzoate hydroxylase;4-hydroxybenzoate 3-monooxygenase, encoded by RPPX_RS20695.

spongiadioxin C biosynthesis
- 4-Hydroxybenzoate + NADPH + oxygen + H+ → protocatechuate + NADP+ + H2O in the unknownCompartment1. p-hydroxybenzoate hydroxylase;4-hydroxybenzoate hydroxylase;4-hydroxybenzoate 3-monooxygenase, encoded by RPPX_RS20695.

4-coumarate degradation (anaerobic)
- ATP + CoA + 4-coumarate → AMP + (E)-4-coumaroyl-CoA + diphosphate in the unknownCompartment1. 4-coumaroyl-CoA synthetase;4-coumarate coenzyme A ligase;4-coumarate:CoA ligase;4-coumarate--CoA ligase;4-coumarate-CoA ligase, encoded by RPPX_RS21520 or RPPX_RS25300.
- 4-hydroxybenzoyl-CoA + 2 H+ + Reduced-2-4Fe-4S-Ferredoxins → benzoyl-CoA + Oxidized-2-4Fe-4S-Ferredoxins + H2O in the unknownCompartment1. 4-hydroxybenzoyl-CoA reductase, encoded by RPPX_RS01270.

4-hydroxybenzoate biosynthesis III (plants)
- ATP + CoA + 4-coumarate → AMP + (E)-4-coumaroyl-CoA + diphosphate in the unknownCompartment1. 4-coumaroyl-CoA synthetase;4-coumarate coenzyme A ligase;4-coumarate:CoA ligase;4-coumarate--CoA ligase;4-coumarate-CoA ligase, encoded by RPPX_RS21520 or RPPX_RS25300.

6-gingerol analog biosynthesis (engineered)
- ATP + CoA + 4-coumarate → AMP + (E)-4-coumaroyl-CoA + diphosphate in the unknownCompartment1. 4-coumaroyl-CoA synthetase;4-coumarate coenzyme A ligase;4-coumarate:CoA ligase;4-coumarate--CoA ligase;4-coumarate-CoA ligase, encoded by RPPX_RS21520 or RPPX_RS25300.

coumarins biosynthesis (engineered)
- ATP + CoA + 4-coumarate → AMP + (E)-4-coumaroyl-CoA + diphosphate in the unknownCompartment1. 4-coumaroyl-CoA synthetase;4-coumarate coenzyme A ligase;4-coumarate:CoA ligase;4-coumarate--CoA ligase;4-coumarate-CoA ligase, encoded by RPPX_RS21520 or RPPX_RS25300.
- ATP + CoA + trans-caffeate → AMP + trans-caffeoyl-CoA + diphosphate in the unknownCompartment1. trans-caffeate--CoA ligase;trans-caffeate:CoA ligase;trans-caffeate coenzyme A ligase;caffeoyl-CoA synthetase;caffeate-CoA ligase, encoded by RPPX_RS25300.

flavonoid biosynthesis
- ATP + CoA + 4-coumarate → AMP + (E)-4-coumaroyl-CoA + diphosphate in the unknownCompartment1. 4-coumaroyl-CoA synthetase;4-coumarate coenzyme A ligase;4-coumarate:CoA ligase;4-coumarate--CoA ligase;4-coumarate-CoA ligase, encoded by RPPX_RS21520 or RPPX_RS25300.

flavonoid di-C-glucosylation
- ATP + CoA + 4-coumarate → AMP + (E)-4-coumaroyl-CoA + diphosphate in the unknownCompartment1. 4-coumaroyl-CoA synthetase;4-coumarate coenzyme A ligase;4-coumarate:CoA ligase;4-coumarate--CoA ligase;4-coumarate-CoA ligase, encoded by RPPX_RS21520 or RPPX_RS25300.

naringenin biosynthesis (engineered)
- ATP + CoA + 4-coumarate → AMP + (E)-4-coumaroyl-CoA + diphosphate in the unknownCompartment1. 4-coumaroyl-CoA synthetase;4-coumarate coenzyme A ligase;4-coumarate:CoA ligase;4-coumarate--CoA ligase;4-coumarate-CoA ligase, encoded by RPPX_RS21520 or RPPX_RS25300.

phaselate biosynthesis
- ATP + CoA + 4-coumarate → AMP + (E)-4-coumaroyl-CoA + diphosphate in the unknownCompartment1. 4-coumaroyl-CoA synthetase;4-coumarate coenzyme A ligase;4-coumarate:CoA ligase;4-coumarate--CoA ligase;4-coumarate-CoA ligase, encoded by RPPX_RS21520 or RPPX_RS25300.

phenylpropanoid biosynthesis
- ATP + CoA + 4-coumarate → AMP + (E)-4-coumaroyl-CoA + diphosphate in the unknownCompartment1. 4-coumaroyl-CoA synthetase;4-coumarate coenzyme A ligase;4-coumarate:CoA ligase;4-coumarate--CoA ligase;4-coumarate-CoA ligase, encoded by RPPX_RS21520 or RPPX_RS25300.

rosmarinic acid biosynthesis I
- ATP + CoA + 4-coumarate → AMP + (E)-4-coumaroyl-CoA + diphosphate in the unknownCompartment1. 4-coumaroyl-CoA synthetase;4-coumarate coenzyme A ligase;4-coumarate:CoA ligase;4-coumarate--CoA ligase;4-coumarate-CoA ligase, encoded by RPPX_RS21520 or RPPX_RS25300.
- 2-oxoglutarate + L-tyrosine ⇌ L-glutamate + 3-(4-hydroxyphenyl)pyruvate in the unknownCompartment1. L-tyrosine transaminase;tyrosine aminotransferase;L-tyrosine:2-oxoglutarate aminotransferase, encoded by RPPX_RS17110.

umbelliferone biosynthesis
- ATP + CoA + 4-coumarate → AMP + (E)-4-coumaroyl-CoA + diphosphate in the unknownCompartment1. 4-coumaroyl-CoA synthetase;4-coumarate coenzyme A ligase;4-coumarate:CoA ligase;4-coumarate--CoA ligase;4-coumarate-CoA ligase, encoded by RPPX_RS21520 or RPPX_RS25300.

xanthohumol biosynthesis
- ATP + CoA + 4-coumarate → AMP + (E)-4-coumaroyl-CoA + diphosphate in the unknownCompartment1. 4-coumaroyl-CoA synthetase;4-coumarate coenzyme A ligase;4-coumarate:CoA ligase;4-coumarate--CoA ligase;4-coumarate-CoA ligase, encoded by RPPX_RS21520 or RPPX_RS25300.

(Kdo)2-lipid A biosynthesis I
- Dodecanoyl-ACP + alpha-Kdo-(2->4)-alpha-Kdo-(2->6)-lipid IVA → Acyl carrier protein + alpha-Kdo-(2->4)-alpha-Kdo-(2->6)-(lauroyl)-lipid IVA in the unknownCompartment1. lauroyl acyltransferase, encoded by RPPX_RS16105.

acyl carrier protein metabolism
- ACP + H2O → Myosin light chain + 4'-phosphopantetheine + H+ in the unknownCompartment1. acyl carrier protein phosphodiesterase, encoded by RPPX_RS04505.

NADH repair
- (R)-NADHX → (S)-NADHX in the unknownCompartment1. NADHX epimerase, encoded by RPPX_RS12010. PMID 21994945.

androstenedione degradation
- ATP + CoA + 3-[(3aS,4S,7aS)-7a-methyl-1,5-dioxo-octahydro-1H-inden-4-yl]propanoate → AMP + 3-[(3aS,4S,7aS)-7a-methyl-1,5-dioxo-octahydro-1H-inden-4-yl]propanoyl-CoA + diphosphate in the unknownCompartment1. 3-[(3aS,4S,7aS)-7a-methyl-1,5-dioxo-octahydro-1H-inden-4-yl]propanoyl:CoA ligase;acyl-CoA synthetase, encoded by RPPX_RS00575 or RPPX_RS17535 or RPPX_RS21065.
- androst-4-ene-3,17-dione + an oxidized electron carrier → androsta-1,4-diene-3,17-dione + A(H2) in the unknownCompartment1. androst-4-en-3,17-dione 1-dehydrogenase;androst-4-en-3,17-dione Delta1-dehydrogenase, encoded by RPPX_RS20215 or RPPX_RS20240 or RPPX_RS20250 or RPPX_RS22915. PMID 19843168.

acetate formation from acetyl-CoA (succinate)
- acetate + succinyl-CoA ⇌ acetyl-CoA + succinate in the unknownCompartment1. succinyl-CoA:CoA transferase;succinyl-CoA:acetate CoA-transferase;acetyl:succinate CoA-transferase, encoded by RPPX_RS08595.

succinate fermentation to butanoate
- acetate + succinyl-CoA ⇌ acetyl-CoA + succinate in the unknownCompartment1. succinyl-CoA:CoA transferase;succinyl-CoA:acetate CoA-transferase;acetyl:succinate CoA-transferase, encoded by RPPX_RS08595.
- butanoyl-CoA + ETF-Oxidized + H+ ⇌ crotonyl-CoA + ETF-Reduced in the unknownCompartment1. butyryl-CoA dehydrogenase;butanoyl-CoA dehydrogenase, encoded by RPPX_RS25305. PMID 13130521, 13319294, 13130522, 7601336.

seleno-amino acid biosynthesis (plants)
- L-selenocysteine + O-phospho-L-homoserine → L-selenocystathionine + phosphate in the unknownCompartment1. selenocystathione synthase, encoded by RPPX_RS05885.
- acetyl-CoA + L-serine → O-acetyl-L-serine + CoA in the unknownCompartment1. serine acetyltransferase;serine O-acetyltransferase, encoded by RPPX_RS04910 or RPPX_RS08210.

phthiocerol biosynthesis
- Behenoyl-ACPs + 2 (S)-methylmalonyl-CoA + 3 malonyl-CoA + 5 NADPH + 10 H+ → C34-carboxyphthiodiolenone-PpsAE + 5 CO2 + 5 CoA + 5 NADP+ + 2 H2O in the unknownCompartment1. C33-phthiodiolenone synthase, encoded by RPPX_RS10435.

stearate biosynthesis II (bacteria and plants)
- 3-Oxostearoyl-[acp] + NADPH + H+ → NADP+ + O-(S-3R-hydroxyoctadecanoylpantetheine-4'-phosphoryl)-L-serine residue in the unknownCompartment1. (R)-3-hydroxystearoyl-[acyl-carrier-protein]:NADP+ oxidoreductase;(R)-3-hydroxystearoyl-[acp] reductase, encoded by RPPX_RS24125.

stearate biosynthesis III (fungi)
- 3-Oxostearoyl-[acp] + NADPH + H+ → NADP+ + O-(S-3R-hydroxyoctadecanoylpantetheine-4'-phosphoryl)-L-serine residue in the unknownCompartment1. (R)-3-hydroxystearoyl-[acyl-carrier-protein]:NADP+ oxidoreductase;(R)-3-hydroxystearoyl-[acp] reductase, encoded by RPPX_RS24125.

gondoate biosynthesis (anaerobic)
- Malonyl-acyl-carrierprotein- + O-(S-(9Z)-octadecenoylpantetheine-4'-phosphoryl)-L-serine residue + H+ → 11Z-3-oxo-icos-11-enoyl-ACPs + Acyl carrier protein + CO2 in the unknownCompartment1. (11Z)-3-oxo-icos-11-enoyl-[acp] synthase, encoded by RPPX_RS24140. PMID 11566998.

palmitoleate biosynthesis II (plants and bacteria)
- O-(S-9Z-hexadecenoylpantetheine-4'-phosphoryl)-L-serine residue + H2O → Acyl carrier protein + palmitoleate + H+ in the unknownCompartment1. palmitoleoyl-[acp] thioesterase, encoded by RPPX_RS18810.

D-arabinose degradation III
- 2-dehydro-3-deoxy-D-arabinonate → 2,5-dioxopentanoate + H2O in the unknownCompartment1. 2-dehydro-3-deoxy-D-arabinonate dehydratase;2-keto-3-deoxyxylonate dehydratase;2-keto-3-deoxy-D-arabinonate dehydratase, encoded by RPPX_RS24030.
- 2,5-dioxopentanoate + NADP+ + H2O → 2-oxoglutarate + NADPH + 2 H+ in the unknownCompartment1. alpha-ketoglutaric semialdehyde dehydrogenase;2,5-dioxovalerate dehydrogenase;alpha-ketoglutarate semialdehyde dehydrogenase;2,5-dioxopentanoate dehydrogenase, encoded by RPPX_RS02910 or RPPX_RS24425.

L-arabinose degradation III
- 2,5-dioxopentanoate + NAD(P)+ + H2O → 2-oxoglutarate + NADH-P-OR-NOP + 2 H+ in the unknownCompartment1. alpha-ketoglutaric semialdehyde dehydrogenase;2-ketoglutarate semialdehyde dehydrogenase, encoded by RPPX_RS20145 or RPPX_RS20365.

L-lyxonate degradation
- 2,5-dioxopentanoate + NAD(P)+ + H2O → 2-oxoglutarate + NADH-P-OR-NOP + 2 H+ in the unknownCompartment1. alpha-ketoglutaric semialdehyde dehydrogenase;2-ketoglutarate semialdehyde dehydrogenase, encoded by RPPX_RS20145 or RPPX_RS20365.

myo-inositol biosynthesis
- 1D-myo-inositol 3-monophosphate + H2O → myo-inositol + phosphate in the unknownCompartment1. inositol-1(or 4)-monophosphatase;inositol monopohsphatase;inositol-3-phosphate monophosphatase;myo-inositol 3-phosphate monophosphatase;myo-inositol-3-phosphate monophosphatase;inositol monophosphatase, encoded by RPPX_RS22670.

5,6-dimethylbenzimidazole biosynthesis I (aerobic)
- FMNH2 + oxygen → dialurate + 5,6-dimethylbenzimidazole + D-erythrose 4-phosphate in the unknownCompartment1. 5,6-dimethylbenzimidazole synthase, encoded by RPPX_RS15810.
- ATP + riboflavin → ADP + FMN + H+ in the unknownCompartment1. riboflavin kinase, encoded by RPPX_RS06165.

pyrroloquinoline quinone biosynthesis
- EXXXY peptide + S-Adenosyl-L-methionine → 5'-deoxyadenosine + L-methionine + H+ + E-Y cross-linked EXXXY peptide in the unknownCompartment1. glutamate Cgamma-tyrosine C3 ligase, encoded by RPPX_RS07385. PMID 18371220.
- 6-(2-amino-2-carboxyethyl)-7,8-dioxo-1,2,3,4,7,8-hexahydroquinoline 2,4-dicarboxylate + 3 oxygen → 2 hydrogen peroxide + pyrroloquinoline quinone + H+ + 2 H2O in the unknownCompartment1. pyrroloquinoline-quinone synthase, encoded by RPPX_RS07375. PMID 18371220.

candicidin biosynthesis
- acetyl-CoA + a [BCCP dimer]-N6-carboxybiotinyl-L-lysine → malonyl-CoA + a [BCCP dimer]-N6-biotinyl-L-lysine in the unknownCompartment1. acetyl-CoA carboxyltransferase;acetyl-CoA carboxylase;acetyl-CoA carboxytransferase;acetyl/propionyl-coa carboxylase alpha chain;Biotin carboxylase;acetyl CoA carboxytransferase, encoded by RPPX_RS15475 or RPPX_RS17220.

fatty acid biosynthesis initiation I
- acetyl-CoA + a [BCCP dimer]-N6-carboxybiotinyl-L-lysine → malonyl-CoA + a [BCCP dimer]-N6-biotinyl-L-lysine in the unknownCompartment1. acetyl-CoA carboxyltransferase;acetyl-CoA carboxylase;acetyl-CoA carboxytransferase;acetyl/propionyl-coa carboxylase alpha chain;Biotin carboxylase;acetyl CoA carboxytransferase, encoded by RPPX_RS15475 or RPPX_RS17220.
- Acyl carrier protein + malonyl-CoA → CoA + Malonyl-acyl-carrierprotein- in the unknownCompartment1. malonyl CoA-acyl carrier protein transacylase;[acyl-carrier-protein] S-malonyltransferase;[acp] S-malonyltransferase;malonyl-CoA:ACP transacylase;[acyl-carrier protein] S-malonyltransferase;malonyl CoA-acyl carrier protein transacylase, mitochondrial;malonyl-CoA:[acyl-carrier protein] S-malonyltransferase, encoded by RPPX_RS17035.